Model Exported from COBRA Toolbox (emilpaulitz/PCM): MetaCyc:jasmonic acid biosynthesis
Organism: Arabidopsis thaliana
10 reactions and 9 genes.

reaction | equation | compartment | EC | gene rule | PMID
13-lipoperoxidase | O2, oxygen [chloroplast] + [FA0101] FA 18:3(9Z,12Z,15Z) [chloroplastMembrane] + 0.4502 prot_Q9LNR3 [chloroplast] → [FA0200] FA 18:3;O2 [(9Z,11E,15Z)-(13S)-Hydroperoxyoctadeca-9,11,15-trienoate] [chloroplastMembrane] | several | 1.13.11.12 | LOX3 | -
Allene oxide synthase | [FA0200] FA 18:3;O2 [(9Z,11E,15Z)-(13S)-Hydroperoxyoctadeca-9,11,15-trienoate] [chloroplastMembrane] + 0.0143636 prot_Q93ZC5 [chloroplast] → [FA0200] FA 18:4;O [(9Z)-(13S)-12,13-Epoxyoctadeca-9,11,15-trienoate] [chloroplastMembrane] + H2O, water [chloroplast] | several | 4.2.1.92 | AOC4 | -
Allene oxide cyclase | [FA0200] FA 18:4;O [(9Z)-(13S)-12,13-Epoxyoctadeca-9,11,15-trienoate] [chloroplastMembrane] + 0.102996 prot_Q93ZC5 [chloroplast] → [FA0201] FA 18:4;O [(15Z)-12-Oxophyto-10,15-dienoate] [chloroplastMembrane] | several | 5.3.99.6 | AOC4 | -
Allene oxide cyclase | [FA0200] FA 18:4;O [(9Z)-(13S)-12,13-Epoxyoctadeca-9,11,15-trienoate] [chloroplastMembrane] + 0.10297 prot_Q9LS03 [chloroplast] → [FA0201] FA 18:4;O [(15Z)-12-Oxophyto-10,15-dienoate] [chloroplastMembrane] | several | 5.3.99.6 | AOC1 | -
Allene oxide cyclase | [FA0200] FA 18:4;O [(9Z)-(13S)-12,13-Epoxyoctadeca-9,11,15-trienoate] [chloroplastMembrane] + 0.102352 prot_Q9LS02 [chloroplast] → [FA0201] FA 18:4;O [(15Z)-12-Oxophyto-10,15-dienoate] [chloroplastMembrane] | several | 5.3.99.6 | AOC2 | -
Allene oxide cyclase | [FA0200] FA 18:4;O [(9Z)-(13S)-12,13-Epoxyoctadeca-9,11,15-trienoate] [chloroplastMembrane] + 0.105178 prot_Q9LS01 [chloroplast] → [FA0201] FA 18:4;O [(15Z)-12-Oxophyto-10,15-dienoate] [chloroplastMembrane] | several | 5.3.99.6 | AOC3 | -
Allene oxide synthase | [FA0200] FA 18:3;O2 [(9Z,11E,15Z)-(13S)-Hydroperoxyoctadeca-9,11,15-trienoate] [chloroplastMembrane] + 0.0300592 prot_Q96242 [chloroplast] → [FA0200] FA 18:4;O [(9Z)-(13S)-12,13-Epoxyoctadeca-9,11,15-trienoate] [chloroplastMembrane] + H2O, water [chloroplast] | several | 4.2.1.92 | AOS | -
13-lipoperoxidase | O2, oxygen [chloroplast] + [FA0101] FA 18:3(9Z,12Z,15Z) [chloroplastMembrane] + 0.453628 prot_Q9CAG3 [chloroplast] → [FA0200] FA 18:3;O2 [(9Z,11E,15Z)-(13S)-Hydroperoxyoctadeca-9,11,15-trienoate] [chloroplastMembrane] | several | 1.13.11.12 | LOX6 | -
13-lipoperoxidase | O2, oxygen [chloroplast] + [FA0101] FA 18:3(9Z,12Z,15Z) [chloroplastMembrane] + 0.454922 prot_Q9FNX8 [chloroplast] → [FA0200] FA 18:3;O2 [(9Z,11E,15Z)-(13S)-Hydroperoxyoctadeca-9,11,15-trienoate] [chloroplastMembrane] | several | 1.13.11.12 | LOX4 | -
13-lipoperoxidase | O2, oxygen [chloroplast] + [FA0101] FA 18:3(9Z,12Z,15Z) [chloroplastMembrane] + 0.442908 prot_P38418 [chloroplast] → [FA0200] FA 18:3;O2 [(9Z,11E,15Z)-(13S)-Hydroperoxyoctadeca-9,11,15-trienoate] [chloroplastMembrane] | several | 1.13.11.12 | LOX2 | -